One subsystem of AGORA 1.03 Bordetella hinzii OH87 BAL007II, a genome-scale metabolic model of Bordetella hinzii OH87 BAL007II: 4 reactions and 3 genes.

1. Adenine Phosphoribosyltransferase, EC 2.4.2.7, 2.4.2.8
   Adenine + 5-Phospho-alpha-D-ribose 1-diphosphate -> AMP + Diphosphate  (cytosol)
   Genes: g.240068.CDS.3049

2. Guanine Phosphoribosyltransferase, EC 2.4.2.22, 2.4.2.7, 2.4.2.8
   Guanine + 5-Phospho-alpha-D-ribose 1-diphosphate -> GMP + Diphosphate  (cytosol)
   Genes: g.240068.CDS.3150

3. Hypoxanthine Phosphoribosyltransferase (Hypoxanthine), EC 2.4.2.8
   Hypoxanthine + 5-Phospho-alpha-D-ribose 1-diphosphate -> IMP + Diphosphate  (cytosol)

4. uracil phosphoribosyltransferase, EC 2.4.2.9
   5-Phospho-alpha-D-ribose 1-diphosphate + uracil -> Diphosphate + UMP  (cytosol)
   Genes: g.240068.CDS.870 and unknown gene

Subsystem: Nucleotide salvage pathway